# Cardiolipin Biosynthesis CL(i-13:0/a-13:0/i-21:0/i-17:0)[rac] (SMP0409117)

Organism: Mus musculus
Category: Metabolite Pathway / Metabolic

## Summary
Cardiolipin (CL) is an important component of the inner mitochondrial membrane where it constitutes about 20% of the total lipid composition. It is essential for the optimal function of numerous enzymes that are involved in mitochondrial energy metabolism (Wikipedia). Cardiolipin biosynthesis occurs mainly in the mitochondria, but there also exists an alternative synthesis route for CDP-diacylglycerol that takes place in the endoplasmic reticulum. This second route may supplement this pathway. All membrane-localized enzymes are coloured dark green in the image. First, dihydroxyacetone phosphate (or glycerone phosphate) from glycolysis is used by the cytosolic enzyme glycerol-3-phosphate dehydrogenase [NAD(+)] to synthesize sn-glycerol 3-phosphate. Second, the mitochondrial outer membrane enzyme glycerol-3-phosphate acyltransferase esterifies an acyl-group to the sn-1 position of sn-glycerol 3-phosphate to form 1-acyl-sn-glycerol 3-phosphate (lysophosphatidic acid or LPA). Third, the enzyme 1-acyl-sn-glycerol-3-phosphate acyltransferase converts LPA into phosphatidic acid (PA or 1,2-diacyl-sn-glycerol 3-phosphate) by esterifying an acyl-group to the sn-2 position of the glycerol backbone. PA is then transferred to the inner mitochondrial membrane to continue cardiolipin synthesis. Fourth, magnesium-dependent phosphatidate cytidylyltransferase catalyzes the conversion of PA into CDP-diacylglycerol. Fifth, CDP-diacylglycerol--glycerol-3-phosphate 3-phosphatidyltransferase synthesizes phosphatidylglycerophosphate (PGP). Sixth, phosphatidylglycerophosphatase and protein-tyrosine phosphatase dephosphorylates PGP to form phosphatidylglycerol (PG). Last, cardiolipin synthase catalyzes the synthesis of cardiolipin by transferring a phosphatidyl group from a second CDP-diacylglycerol to PG. It requires a divalent metal cation cofactor.

## Proteins
Glycerol-3-phosphate dehydrogenase [NAD(+)], cytoplasmic (Gpd1, P13707); Glycerol-3-phosphate dehydrogenase [NAD(+)], cytoplasmic (Gpd1, Q5DTS5); 1-Acyl-sn-glycerol-3-phosphate acyltransferase epsilon (Agpat5, Q9D1E8); 1-acyl-sn-glycerol-3-phosphate acyltransferase epsilon (Agpat5, Q8CGN6); Phosphatidate cytidylyltransferase 2 (Cds2, Q99L43); Phosphatidate cytidylyltransferase 2 (Cds2, Q6NSU1); CDP-diacylglycerol--glycerol-3-phosphate 3-phosphatidyltransferase, mitochondrial (Pgs1, Q8BHF7); CDP-diacylglycerol--glycerol-3-phosphate 3-phosphatidyltransferase, mitochondrial (Pgs1, Q8R4R7); Phosphatidylglycerophosphatase and protein-tyrosine phosphatase 1 (Ptpmt1, Q66GT5); Phosphatidylglycerophosphatase and protein-tyrosine phosphatase 1 (Ptpmt1, Q9D622); Glycerol-3-phosphate acyltransferase; Cardiolipin synthase

## Genes in the diagram
Gpam, Crls1

## Metabolites
Anteisotridecanoyl-CoA; CDP-DG(i-13:0/a-13:0); CDP-DG(i-21:0/i-17:0); Coenzyme A; Cytidine monophosphate; Cytidine triphosphate; Dihydroxyacetone phosphate; Glycerol 3-phosphate; Hydrogen Ion; Isotridecanoyl-CoA; LysoPA(i-13:0/0:0); NAD; NADH; PA(i-13:0/a-13:0); PG(16:0/16:0); PGP(i-13:0/a-13:0); Phosphate; Pyrophosphate; Water

## Reactions among these elements
1. Dihydroxyacetone phosphate + NADH => Glycerol 3-phosphate + NAD; enzyme: Glycerol-3-phosphate dehydrogenase [NAD(+)], cytoplasmic (Gpd1)
2. Isotridecanoyl-CoA + Glycerol 3-phosphate => Coenzyme A + LysoPA(i-13:0/0:0); enzyme: Glycerol-3-phosphate acyltransferase
3. LysoPA(i-13:0/0:0) + Anteisotridecanoyl-CoA => PA(i-13:0/a-13:0) + Coenzyme A; enzyme: 1-Acyl-sn-glycerol-3-phosphate acyltransferase epsilon
4. Cytidine triphosphate + PA(i-13:0/a-13:0) => Pyrophosphate + CDP-DG(i-13:0/a-13:0); enzyme: Phosphatidate cytidylyltransferase 2
5. CDP-DG(i-13:0/a-13:0) + Glycerol 3-phosphate => PGP(i-13:0/a-13:0) + Cytidine monophosphate; enzyme: CDP-diacylglycerol--glycerol-3-phosphate 3-phosphatidyltransferase, mitochondrial

## References
PMID 3027100, PMID 3755721, PMID 3015943, PMID 1721057, PMID 16682971, PMID 16141072